# Cardiolipin Biosynthesis CL(22:5(7Z,10Z,13Z,16Z,19Z)/18:0/20:5(5Z,8Z,11Z,14Z,17Z)/20:3(11Z,14Z,17Z)) (SMP0239195)

Organism: Homo sapiens
Category: Metabolite Pathway / Metabolic

## Description
Cardiolipin (CL) is an important component of the inner mitochondrial membrane where it constitutes about 20% of the total lipid composition. It is essential for the optimal function of numerous enzymes that are involved in mitochondrial energy metabolism (Wikipedia). Cardiolipin biosynthesis occurs mainly in the mitochondria, but there also exists an alternative synthesis route for CDP-diacylglycerol that takes place in the endoplasmic reticulum. This second route may supplement this pathway. All membrane-localized enzymes are coloured dark green in the image. First, dihydroxyacetone phosphate (or glycerone phosphate) from glycolysis is used by the cytosolic enzyme glycerol-3-phosphate dehydrogenase [NAD(+)] to synthesize sn-glycerol 3-phosphate. Second, the mitochondrial outer membrane enzyme glycerol-3-phosphate acyltransferase esterifies an acyl-group to the sn-1 position of sn-glycerol 3-phosphate to form 1-acyl-sn-glycerol 3-phosphate (lysophosphatidic acid or LPA). Third, the enzyme 1-acyl-sn-glycerol-3-phosphate acyltransferase converts LPA into phosphatidic acid (PA or 1,2-diacyl-sn-glycerol 3-phosphate) by esterifying an acyl-group to the sn-2 position of the glycerol backbone. PA is then transferred to the inner mitochondrial membrane to continue cardiolipin synthesis. Fourth, magnesium-dependent phosphatidate cytidylyltransferase catalyzes the conversion of PA into CDP-diacylglycerol. Fifth, CDP-diacylglycerol--glycerol-3-phosphate 3-phosphatidyltransferase synthesizes phosphatidylglycerophosphate (PGP). Sixth, phosphatidylglycerophosphatase and protein-tyrosine phosphatase dephosphorylates PGP to form phosphatidylglycerol (PG). Last, cardiolipin synthase catalyzes the synthesis of cardiolipin by transferring a phosphatidyl group from a second CDP-diacylglycerol to PG. It requires a divalent metal cation cofactor.

## Proteins
Glycerol-3-phosphate dehydrogenase [NAD(+)], cytoplasmic (GPD1, P21695); 1-Acyl-sn-glycerol-3-phosphate acyltransferase epsilon (AGPAT5, Q9NUQ2); Phosphatidate cytidylyltransferase 2 (CDS2, O95674); CDP-diacylglycerol--glycerol-3-phosphate 3-phosphatidyltransferase, mitochondrial (PGS1, Q32NB8); Phosphatidylglycerophosphatase and protein-tyrosine phosphatase 1 (PTPMT1, Q8WUK0); Cardiolipin synthase (CRLS1, Q9UJA2); Glycerol-3-phosphate acyltransferase

## Genes in the diagram
GPAM

## Metabolites
CDP-DG(22:5(7Z,10Z,13Z,16Z,19Z)/18:0); Clupanodonoyl-CoA; Coenzyme A; Cytidine monophosphate; Cytidine triphosphate; Dihydroxyacetone phosphate; Glycerol 3-phosphate; Hydrogen Ion; LysoPA(22:5(7Z,10Z,13Z,16Z,19Z)/0:0); NAD; NADH; PA(22:5(7Z,10Z,13Z,16Z,19Z)/18:0); PG(16:0/16:0); PGP(22:5(7Z,10Z,13Z,16Z,19Z)/18:0); Phosphate; Pyrophosphate; Stearoyl-CoA; Water

## Reactions among these elements
1. Dihydroxyacetone phosphate + NADH => Glycerol 3-phosphate + NAD; catalysed by Glycerol-3-phosphate dehydrogenase [NAD(+)], cytoplasmic (GPD1)
2. Clupanodonoyl-CoA + Glycerol 3-phosphate => Coenzyme A + LysoPA(22:5(7Z,10Z,13Z,16Z,19Z)/0:0); catalysed by Glycerol-3-phosphate acyltransferase (GPAM)
3. LysoPA(22:5(7Z,10Z,13Z,16Z,19Z)/0:0) + Stearoyl-CoA => PA(22:5(7Z,10Z,13Z,16Z,19Z)/18:0) + Coenzyme A; catalysed by 1-Acyl-sn-glycerol-3-phosphate acyltransferase epsilon (AGPAT5)
4. Cytidine triphosphate + PA(22:5(7Z,10Z,13Z,16Z,19Z)/18:0) => Pyrophosphate + CDP-DG(22:5(7Z,10Z,13Z,16Z,19Z)/18:0); catalysed by Phosphatidate cytidylyltransferase 2 (CDS2)
5. CDP-DG(22:5(7Z,10Z,13Z,16Z,19Z)/18:0) + Glycerol 3-phosphate => PGP(22:5(7Z,10Z,13Z,16Z,19Z)/18:0) + Cytidine monophosphate; catalysed by CDP-diacylglycerol--glycerol-3-phosphate 3-phosphatidyltransferase, mitochondrial (PGS1)

## References
PMID 16678169, PMID 21173190, PMID 22409430, PMID 18238778, PMID 16460752, PMID 24549054, PMID 7772607, PMID 14702039, PMID 17974005